One subsystem of ec042 (PaulineGHG/aucomana), a genome-scale metabolic model of an organism or community that the file does not name: 4 reactions and 4 genes.

1. adenosine deaminase
   adenosine + H+ + H2O => inosine + ammonium  (cytosol)
   Genes: EC042_1791

2. purine nucleoside phosphorylase
   inosine + phosphate <=> hypoxanthine + α-D-ribose-1-phosphate  (cytosol)
   Genes: EC042_4881

3. xanthine phosphoribosyltransferase
   hypoxanthine + 5-phospho-α-D-ribose 1-diphosphate => IMP + diphosphate  (cytosol)
   Genes: (EC042_0124) or (EC042_0299)

4. purine nucleoside phosphorylase
   adenosine + phosphate <=> adenine + α-D-ribose-1-phosphate  (cytosol)
   Genes: EC042_4881

Genes: EC042_1791, EC042_4881, EC042_0124, EC042_0299

Subsystem: adenine and adenosine salvage III